GLN transport in Acinetobacter baumannii strain 470.1864
Subsystem of iCN718 strain model 470.1864, a genome-scale metabolic model of Acinetobacter baumannii strain 470.1864. It holds 3 reactions.

- L-Glutamine [extracellular space] → L-Glutamine [cytosol]. L-glutamine transport via diffusion, no gene assigned.
- ATP C10H12N5O13P3 [cytosol] + L-Glutamine [extracellular space] + H2O [cytosol] → ADP C10H12N5O10P2 [cytosol] + L-Glutamine [cytosol] + H+ [cytosol] + Phosphate [cytosol]. L-glutamine transport via ABC system (EC 3.6.3.21), no gene assigned.
- L-Glutamine [extracellular space] + H+ [extracellular space] → L-Glutamine [cytosol] + H+ [cytosol]. L glutamine reversible transport via proton symport, no gene assigned.